AGORA2 Streptococcus mutans TCI 399: Citric acid cycle
Organism: Streptococcus mutans TCI 399
13 reactions and 14 genes.

1. ATP-Citrate Lyase (ACITL), EC 2.3.3.8, 4.1.3.6
   ATP + Citrate + Coenzyme A → Acetyl-CoA + ADP + Oxaloacetate + hydrogenphosphate  (cytosol)
   Genes: WP_019322115.1

2. Oxaloacetate synthase, reversible (OAASr), EC 2.3.3.1, 2.3.3.3, 4.1.3.7
   Citrate + Coenzyme A + proton ⇌ Acetyl-CoA + Water + Oxaloacetate  (cytosol)
   Genes: K3W_RS0103015 or (WP_002262708.1 or K3W_RS0106230)

3. Malate Dehydrogenase (MDH), EC 1.1.1.299, 1.1.1.37
   L-malate + Nicotinamide adenine dinucleotide ⇌ proton + Nicotinamide adenine dinucleotide - reduced + Oxaloacetate  (cytosol)
   Genes: WP_002263594.1 or WP_002263594.1

4. ITP oxaloacetate carboxy lyase adding ITP phosphoenolpyruvate forming, irreversible (OAACLi)
   ITP(3-) + Oxaloacetate → Carbon dioxide + IDP(3-) + Phosphoenolpyruvate  (cytosol)
   Genes: coaC [WP_002262265.1] or K3W_RS0104855

5. phosphoenolpyruvate carboxykinase (PPCK), EC 4.1.1.49
   ATP + Oxaloacetate → ADP + Carbon dioxide + Phosphoenolpyruvate  (cytosol)
   Genes: K3W_RS0106250

6. aconitase (half-reaction A, Citrate hydro-lyase) (ACONTa), EC 4.2.1.3
   Citrate ⇌ cis-Aconitate + Water  (cytosol)
   Genes: (WP_019322053.1 or K3W_RS0103010) and unknown gene

7. aconitase (half-reaction B, Isocitrate hydro-lyase) (ACONTb), EC 4.2.1.3
   cis-Aconitate + Water ⇌ Isocitrate  (cytosol)
   Genes: (WP_019322053.1 or K3W_RS0103010) and unknown gene

8. isocitrate dehydrogenase NAD (ICDHx), EC 1.1.1.41
   Isocitrate + Nicotinamide adenine dinucleotide ⇌ 2-Oxoglutarate + Carbon dioxide + Nicotinamide adenine dinucleotide - reduced  (cytosol)

9. isocitrate dehydrogenase (NADP) (ICDHyr), EC 1.1.1.42
   Isocitrate + Nicotinamide adenine dinucleotide phosphate ⇌ 2-Oxoglutarate + Carbon dioxide + Nicotinamide adenine dinucleotide phosphate - reduced  (cytosol)

10. Citrate Lyase (CITL), EC 4.1.3.6
   Citrate → Acetate + Oxaloacetate  (cytosol)
   Genes: K3W_RS0104595 or K3W_RS0104600 or K3W_RS0104590

11. fumarate reductase (FRD3), EC 1.3.99.1
   2-Demethylmenaquinol 8 + Fumarate → 2-Demethylmenaquinone 8 + Succinate  (cytosol)

12. fumarate reductase (FRD7), EC 1.3.99.1
   Fumarate + Ubiquinol-8 → Ubiquinone-8 + Succinate  (cytosol)

13. malic enzyme (NAD) (ME1), EC 1.1.1.38
   L-malate + Nicotinamide adenine dinucleotide → Carbon dioxide + Nicotinamide adenine dinucleotide - reduced + Pyruvate  (cytosol)
   Genes: K3W_RS0100650

Genes: WP_019322115.1, WP_019322053.1, K3W_RS0103010, K3W_RS0104595, K3W_RS0104600, K3W_RS0104590, WP_002263594.1, K3W_RS0100650, coaC, K3W_RS0104855, K3W_RS0103015, WP_002262708.1, K3W_RS0106230, K3W_RS0106250